AGORA2 Escherichia coli PA33: Reactions with no subsystem
Organism: Escherichia coli PA33
36 reactions and 14 genes.

reaction | equation | compartment | EC | gene rule | PMID
ATP synthase (four protons for one ATP), periplasmatic | ADP [cytosol] + 4 H+ [periplasm] + phosphate [cytosol] => ATP [cytosol] + H2O [cytosol] + 3 H+ [cytosol] | several | - | - | -
cytochrome oxidase bd (ubiquinol-8: 2 protons), periplasmatic | 2 H+ [cytosol] + 0.5 O2 [cytosol] + Ubiquinol-8 [cytosol] => H2O [cytosol] + 2 H+ [periplasm] + Ubiquinone-8 [cytosol] | several | - | - | -
formate dehydrogenase (quinone-8: 2 protons), periplasmatic | Formate [cytosol] + 3 H+ [cytosol] + Ubiquinone-8 [cytosol] => CO2 [cytosol] + 2 H+ [periplasm] + Ubiquinol-8 [cytosol] | several | - | - | -
FMNH2-dependent monooxygenase | Reduced FMN + Isethionic acid + O2 => FMN + glycolaldehyde + H2O + H+ + Sulfite | cytosol | 1.14.14.5 | ECPA33_RS19795 | -
FMNH2-dependent monooxygenase (methanesulfonate) | Reduced FMN + methanesulfonate + O2 => formaldehyde + FMN + H2O + H+ + Sulfite | cytosol | 1.14.14.34, 1.14.14.5, 1.14.14. | ECPA33_RS19795 | -
FMNH2-dependent monooxygenase (ethanesulfonate) | ethanesulfonate + Reduced FMN + O2 => Acetaldehyde + FMN + H2O + H+ + Sulfite | cytosol | - | ECPA33_RS19795 | -
FMNH2-dependent monooxygenase (butanesulfonate) | butanesulfonate + Reduced FMN + O2 => Butanal + FMN + H2O + H+ + Sulfite | cytosol | 1.14.14.5 | ECPA33_RS19795 | -
FMN-dependent monooxygenase (hexanesulfonate) | Reduced FMN + hexanesulfonate + O2 => FMN + H2O + H+ + hexanal + Sulfite | cytosol | - | ECPA33_RS19795 | -
FMNH2-dependent monooxygenase (sulfoacetate) | Reduced FMN + O2 + sulfoacetate => FMN + glyoxylate + H2O + H+ + Sulfite | cytosol | - | ECPA33_RS19795 | -
frdo | Reduced ferredoxin + NADP+ => Oxidized ferredoxin + H+ + NADPH | cytosol | 1.18.1.2 | ECPA33_RS02475 | -
hydrogen:ferredoxin oxidoreductase | Reduced ferredoxin => Oxidized ferredoxin + Hydrogen | cytosol | 1.12.7.2 | - | -
hydrogenase (ubiquinone-8: 2 protons), periplasmatic | Hydrogen [cytosol] + 2 H+ [cytosol] + Ubiquinone-8 [cytosol] => 2 H+ [periplasm] + Ubiquinol-8 [cytosol] | several | - | - | -
Hydrogenase (menaquinone8: 2 protons), periplasmatic | Hydrogen [cytosol] + 2 H+ [cytosol] + Menaquinone 8 [cytosol] => 2 H+ [periplasm] + Menaquinol 8 [cytosol] | several | - | - | -
Cytochrome oxidase, proton pump (Menaquinol), periplasmatic | 4 H+ [cytosol] + Menaquinol 8 [cytosol] + 0.5 O2 [cytosol] => H2O [cytosol] + 4 H+ [periplasm] + Menaquinone 8 [cytosol] | several | - | - | -
NADH dehydrogenase (menaquinone-8 & 0 protons) | H+ + Menaquinone 8 + NADH => Menaquinol 8 + NAD+ | cytosol | 1.6.5.3 | ECPA33_RS17995 | -
cytochrome oxidase bd (menaquinol-8: 2 protons), periplasmatic | 2 H+ [cytosol] + Menaquinol 8 [cytosol] + 0.5 O2 [cytosol] => H2O [cytosol] + 2 H+ [periplasm] + Menaquinone 8 [cytosol] | several | - | - | -
bio1 | 0.0079397 10-Formyltetrahydrofolate + 0.0079397 2-Demethylmenaquinone 8 + 0.0079397 5-Methyltetrahydrofolate + 0.0079397 acyl carrier protein + 0.0018061 Peptidoglycan polymer (n subunits) + 0.0079397 Adenosylcobalamin + 0.26756 L-alanine + 0.0079397 S-Adenosyl-L-methionine + 0.1934 L-arginine + 0.14833 L-asparagine + 0.14833 L-aspartate + 41.2914 ATP + 0.0079397 calcium(2+) + 0.0079397 Chloride + 0.0085871 cardiolipin (tetraoctadecanoyl, n-C18:0) + 0.0085871 cardiolipin (14-methyl-hexadecanoyl, anteiso-C17) + 0.0085871 cardiolipin (15-methyl-hexadecanoyl, iso-C17) + 0.0079397 CoA + 0.0079397 Co2+ + 0.025039 core oligosaccharide lipid A + 0.026124 CTP + 0.0079397 Cu2+ + 0.056954 L-cysteine + 0.013329 dATP + 0.013544 dCTP + 0.013544 dGTP + DNA replication + 0.013329 dTTP + 0.0079397 FAD + 0.0079397 Fe2+ + 0.0079397 Fe3+ + 0.261 L-glutamine + 0.261 L-glutamate + 0.40933 Glycine + 0.0079397 Reduced glutathione + 0.042403 GTP + 41.257 H+ + 0.081948 L-histidine + 0.27043 L-isoleucine + 0.0079397 potassium + 0.02504 KDO(2)-lipid IV(A) with laurate + 0.34746 L-leucine + 0.3237 L-lysine + 0.1135 L-methionine + 0.0079397 magnesium + 0.0079397 Mn2+ + 0.0079397 Menaquinone 8 + 0.0079397 NAD+ + 0.0079397 NADP+ + 0.0085871 phosphatidylethanolamine (dioctadecanoyl, n-C18:0) + 0.0085871 Phosphatidylethanolamine (14-methyl-hexadecanoyl, anteiso-C17) + 0.0085871 Phosphatidylethanolamine (15-methyl-hexadecanoyl, iso-C17) + 0.0085871 Phosphatidylglycerol (dioctadecanoyl, n-C18:0) + 0.0085871 Phosphatidylglycerol (14-methyl-hexadecanoyl, anteiso-C17) + 0.0085871 Phosphatidylglycerol (15-methyl-hexadecanoyl, iso-C17) + 0.17619 L-phenylalanine + 0.0079397 Protoheme + 0.16103 L-proline + Protein biosynthesis + 0.0079397 Putrescine + 0.0079397 Pyridoxal 5-phosphate + 0.0079397 Ubiquinone-8 + 0.0079397 Riboflavin + RNA transcription + 0.21675 L-serine + 0.0079397 Siroheme + 0.0079397 sulfate + 0.0079397 Spermidine + 0.0079397 5,6,7,8-Tetrahydrofolate + 0.0079397 Thiamine diphosphate + 0.18684 L-threonine + 0.054496 L-tryptophan + 0.11104 L-tyrosine + 0.0018061 Undecaprenyl diphosphate + 0.028225 UTP + 0.30772 L-valine + 0.0079397 Zinc => 0.0072242 Peptidoglycan polymer (n-1 subunits) + 41.257 ADP + 0.0079397 apoprotein + Produced biomass + 0.0079397 Cobinamide + 0.0079397 5,6-Dimethylbenzimidazole + 45.354 H2O + 41.2491 phosphate + 0.18489 Diphosphate | cytosol | - | - | -
Dimethyl sulfoxide reductase (Menaquinol 8) | Dimethyl sulfoxide + Menaquinol 8 => Dimethyl sulfide + H2O + Menaquinone 8 | cytosol | 1.8.5.3 | (ECPA33_RS19985 or ECPA33_RS09340) and (ECPA33_RS19980 or ECPA33_RS09345) and (ECPA33_RS0127505 or ECPA33_RS19990) | -
Dimethyl sulfoxide reductase (Menaquinol), periplasmatic | Dimethyl sulfoxide [periplasm] + Menaquinol 8 [cytosol] => Dimethyl sulfide [periplasm] + H2O [periplasm] + Menaquinone 8 [cytosol] | several | - | - | -
Ammonia-forming cytochrome c nitrite reductase, periplasmic (Menaquinol), periplasmatic | 2 H+ [periplasm] + 3 Menaquinol 8 [cytosol] + Nitrite [periplasm] => 2 H2O [periplasm] + 3 Menaquinone 8 [cytosol] + Ammonium [periplasm] | several | - | - | -
Nitrate reductase (Menaquinol-8), periplasmatic | 2 H+ [cytosol] + Menaquinol 8 [cytosol] + Nitrate [cytosol] => H2O [cytosol] + 2 H+ [periplasm] + Menaquinone 8 [cytosol] + Nitrite [cytosol] | several | - | - | -
Cytochrome c nitrite reductase | 6 Ferricytochrome c + 2 H2O + Ammonium <=> 6 Ferrocytochrome C + 8 H+ + Nitrite | cytosol | 1.7.2.2 | ECPA33_RS01730 | -
Respiratory nitrate reductase, periplasmic (Menaquinol), periplasmatic | Menaquinol 8 [cytosol] + Nitrate [periplasm] => H2O [periplasm] + Menaquinone 8 [cytosol] + Nitrite [periplasm] | several | - | - | -
Ammonia-forming cytochrome c nitrite reductase, periplasmic (Ubiquinol), periplasmatic | 2 H+ [periplasm] + Nitrite [periplasm] + 3 Ubiquinol-8 [cytosol] => 2 H2O [periplasm] + Ammonium [periplasm] + 3 Ubiquinone-8 [cytosol] | several | - | - | -
Trimethylamine N-oxide reductase (menaquinol 8) | H+ + Menaquinol 8 + Trimethylamine N-oxide => H2O + Menaquinone 8 + trimethylamine | cytosol | 1.6.6.9 | (ECPA33_RS09340 or ECPA33_RS19985) and (ECPA33_RS19990 or ECPA33_RS0127505) and (ECPA33_RS19980 or ECPA33_RS09345) | -
Trimethylamine N-oxide reductase menaquinol 8 (extracellular) irreversible, periplasmatic | H+ [periplasm] + Menaquinol 8 [cytosol] + Trimethylamine N-oxide [periplasm] => H2O [periplasm] + Menaquinone 8 [cytosol] + trimethylamine [periplasm] | several | - | - | -
Trimethylamine N-oxide reductase demethylmenaquinol 8 (extracellular), periplasmatic | 2-Demethylmenaquinol 8 [cytosol] + H+ [periplasm] + Trimethylamine N-oxide [periplasm] <=> 2-Demethylmenaquinone 8 [cytosol] + H2O [periplasm] + trimethylamine [periplasm] | several | - | - | -
Hydrogenase (Demethylmenaquinone-8: 2 protons) | 2-Demethylmenaquinone 8 + Hydrogen => 2-Demethylmenaquinol 8 | cytosol | 1.12.99.6 | (ECPA33_RS19220 or ECPA33_RS07150) and (ECPA33_RS19225 or ECPA33_RS07135) | -
Dimethyl sulfoxide reductase (Demethylmenaquinol 8) | 2-Demethylmenaquinol 8 + Dimethyl sulfoxide => 2-Demethylmenaquinone 8 + Dimethyl sulfide + H2O | cytosol | 1.8.5.3 | (ECPA33_RS19985 or ECPA33_RS09340) and (ECPA33_RS19990 or ECPA33_RS0127505) and (ECPA33_RS09345 or ECPA33_RS19980) | -
NADH dehydrogenase (demethylmenaquinone-8 & 0 protons) | 2-Demethylmenaquinone 8 + H+ + NADH => 2-Demethylmenaquinol 8 + NAD+ | cytosol | 1.6.5.3 | ECPA33_RS17995 | -
Dimethyl sulfoxide reductase (2-demethylmenaquinone), periplasmatic | 2-Demethylmenaquinol 8 [cytosol] + Dimethyl sulfoxide [periplasm] => 2-Demethylmenaquinone 8 [cytosol] + Dimethyl sulfide [periplasm] + H2O [periplasm] | several | - | - | -
Trimethylamine N-oxide reductase (demethylmenaquinol 8) | 2-Demethylmenaquinol 8 + H+ + Trimethylamine N-oxide => 2-Demethylmenaquinone 8 + H2O + trimethylamine | cytosol | 1.6.6.9 | (ECPA33_RS19980 or ECPA33_RS09345) and (ECPA33_RS19990 or ECPA33_RS0127505) and (ECPA33_RS09340 or ECPA33_RS19985) | -
NADH dehydrogenase (ubiquinone-8 ) | H+ + NADH + Ubiquinone-8 => NAD+ + Ubiquinol-8 | cytosol | 1.6.5.3 | ECPA33_RS17995 | -
NADH dehydrogenase (ubiquinone-8 & 3.5 protons), periplasmatic | 4.5 H+ [cytosol] + NADH [cytosol] + Ubiquinone-8 [cytosol] => 3.5 H+ [periplasm] + NAD+ [cytosol] + Ubiquinol-8 [cytosol] | several | - | - | -
Nitrate reductase (Ubiquinol-8), periplasmatic | 2 H+ [cytosol] + Nitrate [cytosol] + Ubiquinol-8 [cytosol] => H2O [cytosol] + 2 H+ [periplasm] + Nitrite [cytosol] + Ubiquinone-8 [cytosol] | several | - | - | -
Respiratory nitrate reductase, periplasmic (Ubiquinol), periplasmatic | Nitrate [periplasm] + Ubiquinol-8 [cytosol] => H2O [periplasm] + Nitrite [periplasm] + Ubiquinone-8 [cytosol] | several | - | - | -